Galactose metabolism in an organism or community that the file does not name
Subsystem of bin7.mdl (vicru93/Community-scale-metabolic-modelling-in-AD), a genome-scale metabolic model of an organism or community that the file does not name. It holds 15 reactions and 14 genes.
The model file names no subsystems; reactions are grouped by the subsystem or pathway that their identifiers have in BiGG, VMH, KEGG or MetaCyc, so a group may be only a fragment of its pathway.

1. UTP:D-Tagatose 6-phosphate 1-phosphotransferase, EC 2.7.1.11
   UTP + D-Tagatose 6-phosphate → UDP + H+ + D-Tagatose 1,6-biphosphate  (cytosol)
   Genes: bin7.fa_assembly.RAST.CDS.803 and bin7.fa_assembly.RAST.CDS.222 and bin7.fa_assembly.RAST.CDS.222_mRNA and bin7.fa_assembly.RAST.CDS.803_mRNA

2. ATP:D-tagatose-6-phosphate 1-phosphotransferase, EC 2.7.1.144, 2.7.1.56, 2.7.1.11
   ATP + D-Tagatose 6-phosphate ⇌ ADP + H+ + D-Tagatose 1,6-biphosphate  (cytosol)
   Genes: bin7.fa_assembly.RAST.CDS.803 and bin7.fa_assembly.RAST.CDS.222 and bin7.fa_assembly.RAST.CDS.222_mRNA and bin7.fa_assembly.RAST.CDS.803_mRNA

3. ITP:D-Tagatose 6-phosphate 1-phosphotransferase, EC 2.7.1.11
   ITP + D-Tagatose 6-phosphate ⇌ H+ + IDP + D-Tagatose 1,6-biphosphate  (cytosol)
   Genes: bin7.fa_assembly.RAST.CDS.803 and bin7.fa_assembly.RAST.CDS.222 and bin7.fa_assembly.RAST.CDS.222_mRNA and bin7.fa_assembly.RAST.CDS.803_mRNA

4. 3-O-alpha-D-Galactosyl-1D-myo-inositol galactohydrolase, EC 3.2.1.22
   H2O + Galactinol ⇌ Galactose + L-Inositol  (cytosol)
   Genes: bin7.fa_assembly.RAST.CDS.986_mRNA and bin7.fa_assembly.RAST.CDS.986

5. Epimelibiose galactohydrolase, EC 3.2.1.22
   H2O + Epimelibiose ⇌ Galactose + D-Mannose  (cytosol)
   Genes: bin7.fa_assembly.RAST.CDS.986_mRNA and bin7.fa_assembly.RAST.CDS.986

6. melibiose galactohydrolase, EC 3.2.1.22
   H2O + Melibiose ⇌ D-Glucose + Galactose  (cytosol)
   Genes: bin7.fa_assembly.RAST.CDS.986_mRNA and bin7.fa_assembly.RAST.CDS.986

7. Galactosylglycerol galactohydrolase, EC 3.2.1.22
   H2O + Galactosylglycerol ⇌ Glycerol + Galactose  (cytosol)
   Genes: bin7.fa_assembly.RAST.CDS.986_mRNA and bin7.fa_assembly.RAST.CDS.986

8. Melibiitol galactohydrolase, EC 3.2.1.22
   H2O + Melibiitol ⇌ Galactose + Sorbitol  (cytosol)
   Genes: bin7.fa_assembly.RAST.CDS.986_mRNA and bin7.fa_assembly.RAST.CDS.986

9. D-galactose 1-epimerase
   Galactose ⇌ alpha-D-Galactose  (cytosol)
   Genes: bin7.fa_assembly.RAST.CDS.721_mRNA and bin7.fa_assembly.RAST.CDS.721

10. Lactose galactohydrolase, EC 3.2.1.23, 3.2.1.108
   H2O + LACT ⇌ Galactose + ALPHA-D-GLUCOSE  (cytosol)
   Genes: bin7.fa_assembly.RAST.CDS.577 and bin7.fa_assembly.RAST.CDS.992_mRNA and bin7.fa_assembly.RAST.CDS.992 and bin7.fa_assembly.RAST.CDS.577_mRNA

11. CTP:D-Tagatose 6-phosphate 1-phosphotransferase, EC 2.7.1.11
   CTP + D-Tagatose 6-phosphate → H+ + CDP + D-Tagatose 1,6-biphosphate  (cytosol)
   Genes: bin7.fa_assembly.RAST.CDS.803 and bin7.fa_assembly.RAST.CDS.222 and bin7.fa_assembly.RAST.CDS.222_mRNA and bin7.fa_assembly.RAST.CDS.803_mRNA

12. N-Acetyl-D-galactosamine 6-phosphate amidohydrolase, EC 3.5.1.25
   H2O + N-Acetyl-D-galactosamine 6-phosphate ⇌ Acetate + D-Galactosamine 6-phosphate  (cytosol)
   Genes: bin7.fa_assembly.RAST.CDS.985 and bin7.fa_assembly.RAST.CDS.985_mRNA

13. a-galactosidase (stachyose), EC 3.2.1.22
   H2O + Stachyose → Galactose + Melitose  (cytosol)
   Genes: bin7.fa_assembly.RAST.CDS.986_mRNA and bin7.fa_assembly.RAST.CDS.986

14. Raffinose galactohydrolase, EC 3.2.1.22
   H2O + Melitose → Sucrose + Galactose  (cytosol)
   Genes: bin7.fa_assembly.RAST.CDS.986_mRNA and bin7.fa_assembly.RAST.CDS.986

15. rxn03838, EC 3.2.1.22
   H2O + Manninotriose → Galactose + Melibiose  (cytosol)
   Genes: bin7.fa_assembly.RAST.CDS.986_mRNA and bin7.fa_assembly.RAST.CDS.986

Genes: bin7.fa_assembly.RAST.CDS.803, bin7.fa_assembly.RAST.CDS.222, bin7.fa_assembly.RAST.CDS.222_mRNA, bin7.fa_assembly.RAST.CDS.803_mRNA, bin7.fa_assembly.RAST.CDS.986_mRNA, bin7.fa_assembly.RAST.CDS.986, bin7.fa_assembly.RAST.CDS.985, bin7.fa_assembly.RAST.CDS.985_mRNA, bin7.fa_assembly.RAST.CDS.721_mRNA, bin7.fa_assembly.RAST.CDS.721, bin7.fa_assembly.RAST.CDS.577, bin7.fa_assembly.RAST.CDS.992_mRNA, bin7.fa_assembly.RAST.CDS.992, bin7.fa_assembly.RAST.CDS.577_mRNA